Glycine, serine, alanine, and threonine metabolism in Enterococcus faecalis T14
Subsystem of AGORA2 Enterococcus faecalis T14, a genome-scale metabolic model of Enterococcus faecalis T14, version 2.01. It holds 12 reactions and 11 genes.

- L-aspartate + ATP => 4-Phospho-L-aspartate + ADP in the cytosol. aspartate kinase, irreversible, encoded by 1158626.3.396.peg.
- L-Aspartate 4-semialdehyde + NADP+ + phosphate <=> 4-Phospho-L-aspartate + H+ + NADPH in the cytosol. aspartate-semialdehyde dehydrogenase (EC 1.2.1.11), encoded by 1158626.3.1175_2.peg. MetaNetX MNXR832.
- S-Aminomethyldihydrolipoylprotein + 5,6,7,8-Tetrahydrofolate => Dihydrolipolprotein + 5,10-Methylenetetrahydrofolate + Ammonium in the cytosol. glycine cleavage complex (EC 2.1.2.10), encoded by UCQ_RS14900 and unknown gene. MetaNetX MNXR82977.
- Dihydrolipolprotein + NAD+ => H+ + Lipoylprotein + NADH in the cytosol. glycine-cleavage complex (EC 1.8.1.4), encoded by (UCQ_RS14900 and unknown genes and UCQ_RS14900). MetaNetX MNXR2572.
- L-serine + 5,6,7,8-Tetrahydrofolate <=> Glycine + H2O + 5,10-Methylenetetrahydrofolate in the cytosol. Glycine Hydroxymethyltransferase, Reversible (EC 2.1.2.1), encoded by 1158626.3.2232.peg. Rhea 15484; KEGG R00945; MetaNetX MNXR100142.
- L-homoserine + NAD+ <=> L-Aspartate 4-semialdehyde + H+ + NADH in the cytosol. homoserine dehydrogenase (NADH) (EC 1.1.1.3), encoded by 1158626.3.2144.peg. MetaNetX MNXR3044.
- L-homoserine + NADP+ <=> L-Aspartate 4-semialdehyde + H+ + NADPH in the cytosol. homoserine dehydrogenase (NADPH) (EC 1.1.1.3), encoded by 1158626.3.2144.peg. MetaNetX MNXR3045.
- ATP + L-homoserine => ADP + H+ + O-phosphonato-L-homoserine(2-) in the cytosol. homoserine kinase (EC 2.7.1.39), encoded by 1158626.3.2142_6.peg. Rhea 13988; KEGG R01771; MetaNetX MNXR100737.
- H2O + O-phosphonato-L-homoserine(2-) => phosphate + L-threonine in the cytosol. Threonine Synthase (EC 4.2.3.1), encoded by 1158626.3.2143.peg. KEGG R01466; MetaNetX MNXR104846.
- L-threonine => 2-Oxobutanoate + Ammonium in the cytosol. L-Threonine Deaminase (EC 4.3.1.19), encoded by 1158626.3.2260_1.peg. KEGG R00996; MetaNetX MNXR104714.
- 3-Phospho-D-glycerate + NAD+ <=> 3-phosphonatooxypyruvate(3-) + H+ + NADH in the cytosol. 3-Phospho-D-glycerateNAD+ 2-oxidoreductase (EC 1.1.1.95), encoded by 1158626.3.2507.peg or 1158626.3.2797.peg. MetaNetX MNXR4184.
- Pyruvate + L-serine <=> L-alanine + 3-hydroxypyruvate in the cytosol. serine-pyruvate aminotransferase (EC 2.6.1.51), encoded by UCQ_RS17105 and UCQ_RS17105. KEGG R00585; MetaNetX MNXR104504.

Genes: 1158626.3.1175_2.peg, 1158626.3.396.peg, UCQ_RS14900, 1158626.3.2232.peg, 1158626.3.2144.peg, 1158626.3.2142_6.peg, 1158626.3.2507.peg, 1158626.3.2797.peg, UCQ_RS17105, 1158626.3.2260_1.peg, 1158626.3.2143.peg